# Biosynthesis of secondary metabolites - Staphylococcus aureus subsp. aureus ED98 (part 1 of 2)
KEGG pathway sad01110
Organism: Staphylococcus aureus subsp. aureus ED98 (Prokaryotes > Bacteria > Bacilli > Staphylococcus)
Derived from the reference map by orthology, which does not show that the pathway is active here.
Class: Pathway map

[Valine/isoleucine biosynthesis, pyruvate => valine / 2-oxobutanoate => isoleucine (module M00019, complete in this genome)]
Step 1: Pyruvate <=> (S)-2-Acetolactate. (S)-2-Acetolactate + CO2 <=> 2 Pyruvate (R00226, EC 2.2.1.6). Catalysed by acetolactate synthase I/II/III large subunit: ilvB (SAAV_2102), budB (SAAV_2268); acetolactate synthase I/III small subunit: SAAV_2103.
Step 2: (S)-2-Acetolactate <=> 3-Hydroxy-3-methyl-2-oxobutanoic acid (R05071, EC 1.1.1.86). Catalysed by ketol-acid reductoisomerase: ilvC (SAAV_2104).
Step 3: 3-Hydroxy-3-methyl-2-oxobutanoic acid <=> (R)-2,3-Dihydroxy-3-methylbutanoate. (R)-2,3-Dihydroxy-3-methylbutanoate + NADP+ <=> 3-Hydroxy-3-methyl-2-oxobutanoic acid + NADPH + H+ (R04440, EC 1.1.1.86). Catalysed by ketol-acid reductoisomerase: ilvC.
Alternative to steps 2-3: (S)-2-Acetolactate => (R)-2,3-Dihydroxy-3-methylbutanoate. (R)-2,3-Dihydroxy-3-methylbutanoate + NADP+ <=> (S)-2-Acetolactate + NADPH + H+ (R04439, EC 1.1.1.86). Catalysed by ketol-acid reductoisomerase: ilvC.
Step 4: (R)-2,3-Dihydroxy-3-methylbutanoate <=> 3-Methyl-2-oxobutanoic acid. (R)-2,3-Dihydroxy-3-methylbutanoate <=> 3-Methyl-2-oxobutanoic acid + H2O (R04441, EC 4.2.1.9). Catalysed by dihydroxy-acid dehydratase: ilvD (SAAV_2101).
Step 5: 3-Methyl-2-oxobutanoic acid <=> L-Valine. L-Valine + 2-Oxoglutarate <=> 3-Methyl-2-oxobutanoic acid + L-Glutamate (R01214, EC 2.6.1.42). Catalysed by branched-chain amino acid aminotransferase: ilvE (SAAV_0517).
Step 6: New starting compound: 2-Oxobutanoate <=> (S)-2-Aceto-2-hydroxybutanoate. Pyruvate + 2-Oxobutanoate <=> (S)-2-Aceto-2-hydroxybutanoate + CO2 (R08648, EC 2.2.1.6). Catalysed by acetolactate synthase I/II/III large subunit: ilvB, budB; acetolactate synthase I/III small subunit: SAAV_2103.
Step 7: (S)-2-Aceto-2-hydroxybutanoate <=> (R)-3-Hydroxy-3-methyl-2-oxopentanoate (R05069, EC 1.1.1.86). Catalysed by ketol-acid reductoisomerase: ilvC.
Step 8: (R)-3-Hydroxy-3-methyl-2-oxopentanoate <=> (R)-2,3-Dihydroxy-3-methylpentanoate. (R)-2,3-Dihydroxy-3-methylpentanoate + NADP+ <=> (R)-3-Hydroxy-3-methyl-2-oxopentanoate + NADPH + H+ (R05068, EC 1.1.1.86). Catalysed by ketol-acid reductoisomerase: ilvC.
Step 9: (R)-2,3-Dihydroxy-3-methylpentanoate <=> (S)-3-Methyl-2-oxopentanoic acid. (R)-2,3-Dihydroxy-3-methylpentanoate <=> (S)-3-Methyl-2-oxopentanoic acid + H2O (R05070, EC 4.2.1.9). Catalysed by dihydroxy-acid dehydratase: ilvD.
Step 10: (S)-3-Methyl-2-oxopentanoic acid <=> L-Isoleucine. L-Isoleucine + 2-Oxoglutarate <=> (S)-3-Methyl-2-oxopentanoic acid + L-Glutamate (R02199, EC 2.6.1.42). Catalysed by branched-chain amino acid aminotransferase: ilvE.

[Riboflavin biosynthesis, plants and bacteria, GTP => riboflavin/FMN/FAD (module M00125, complete in this genome)]
Step 1: GTP <=> 2,5-Diamino-6-(5-phospho-D-ribosylamino)pyrimidin-4(3H)-one. GTP + 4 H2O <=> Formate + 2,5-Diamino-6-(5-phospho-D-ribosylamino)pyrimidin-4(3H)-one + 2 Orthophosphate (R00425, EC 3.5.4.25). Catalysed by 3,4-dihydroxy 2-butanone 4-phosphate synthase / GTP cyclohydrolase II: ribBA (SAAV_1778).
Step 2: 2,5-Diamino-6-(5-phospho-D-ribosylamino)pyrimidin-4(3H)-one <=> 5-Amino-6-(5'-phosphoribosylamino)uracil. 2,5-Diamino-6-(5-phospho-D-ribosylamino)pyrimidin-4(3H)-one + H2O <=> 5-Amino-6-(5'-phosphoribosylamino)uracil + Ammonia (R03459, EC 3.5.4.26). Catalysed by diaminohydroxyphosphoribosylaminopyrimidine deaminase / 5-amino-6-(5-phosphoribosylamino)uracil reductase: ribD (SAAV_1780).
Step 3: 5-Amino-6-(5'-phosphoribosylamino)uracil <=> 5-Amino-6-(5'-phospho-D-ribitylamino)uracil. 5-Amino-6-(5'-phospho-D-ribitylamino)uracil + NADP+ <=> 5-Amino-6-(5'-phosphoribosylamino)uracil + NADPH + H+ (R03458, EC 1.1.1.193). Catalysed by diaminohydroxyphosphoribosylaminopyrimidine deaminase / 5-amino-6-(5-phosphoribosylamino)uracil reductase: ribD.
Step 4: 5-Amino-6-(5'-phospho-D-ribitylamino)uracil <=> 5-Amino-6-(1-D-ribitylamino)uracil. 5-Amino-6-(5'-phospho-D-ribitylamino)uracil + H2O <=> 5-Amino-6-(1-D-ribitylamino)uracil + Orthophosphate (R07280, EC 3.1.3.104). Catalysed by 5-amino-6-(5-phospho-D-ribitylamino)uracil phosphatase: SAAV_0932.
Step 5: New starting compound: D-Ribulose 5-phosphate <=> L-3,4-Dihydroxybutan-2-one 4-phosphate. D-Ribulose 5-phosphate <=> L-3,4-Dihydroxybutan-2-one 4-phosphate + Formate (R07281, EC 4.1.99.12). Catalysed by 3,4-dihydroxy 2-butanone 4-phosphate synthase / GTP cyclohydrolase II: ribBA.
Step 6: 5-Amino-6-(1-D-ribitylamino)uracil + L-3,4-Dihydroxybutan-2-one 4-phosphate <=> 6,7-Dimethyl-8-(D-ribityl)lumazine. 5-Amino-6-(1-D-ribitylamino)uracil + L-3,4-Dihydroxybutan-2-one 4-phosphate <=> 6,7-Dimethyl-8-(D-ribityl)lumazine + 2 H2O + Orthophosphate (R04457, EC 2.5.1.78). Catalysed by 6,7-dimethyl-8-ribityllumazine synthase: ribH (SAAV_1777).
Step 7: 6,7-Dimethyl-8-(D-ribityl)lumazine <=> Riboflavin. 2 6,7-Dimethyl-8-(D-ribityl)lumazine <=> Riboflavin + 5-Amino-6-(1-D-ribitylamino)uracil (R00066, EC 2.5.1.9). Catalysed by riboflavin synthase: ribE (SAAV_1779).
Step 8: Riboflavin <=> FMN. ATP + Riboflavin <=> ADP + FMN (R00549, EC 2.7.1.26). Catalysed by riboflavin kinase / FMN adenylyltransferase: ribF (SAAV_1247).
Step 9: FMN <=> FAD. ATP + FMN <=> Diphosphate + FAD (R00161, EC 2.7.7.2). Catalysed by riboflavin kinase / FMN adenylyltransferase: ribF.

[Menaquinone biosynthesis, chorismate (+ polyprenyl-PP) => menaquinol (module M00116, complete in this genome)]
Step 1: Chorismate <=> Isochorismate (R01717, EC 5.4.4.2). Catalysed by menaquinone-specific isochorismate synthase: SAAV_1006.
Step 2: Isochorismate <=> 2-Succinyl-5-enolpyruvyl-6-hydroxy-3-cyclohexene-1-carboxylate. Isochorismate + 2-Oxoglutarate <=> 2-Succinyl-5-enolpyruvyl-6-hydroxy-3-cyclohexene-1-carboxylate + CO2 (R08165, EC 2.2.1.9). Catalysed by 2-succinyl-5-enolpyruvyl-6-hydroxy-3-cyclohexene-1-carboxylate synthase: menD (SAAV_1007).
Step 3: 2-Succinyl-5-enolpyruvyl-6-hydroxy-3-cyclohexene-1-carboxylate <=> (1R,6R)-6-Hydroxy-2-succinylcyclohexa-2,4-diene-1-carboxylate. 2-Succinyl-5-enolpyruvyl-6-hydroxy-3-cyclohexene-1-carboxylate <=> (1R,6R)-6-Hydroxy-2-succinylcyclohexa-2,4-diene-1-carboxylate + Pyruvate (R08166, EC 4.2.99.20). Catalysed by 2-succinyl-6-hydroxy-2,4-cyclohexadiene-1-carboxylate synthase: SAAV_1008.
Step 4: (1R,6R)-6-Hydroxy-2-succinylcyclohexa-2,4-diene-1-carboxylate <=> 2-Succinylbenzoate. 2-Succinylbenzoate + H2O <=> (1R,6R)-6-Hydroxy-2-succinylcyclohexa-2,4-diene-1-carboxylate (R04031, EC 4.2.1.113). Catalysed by o-succinylbenzoate synthase: SAAV_1805.
Step 5: 2-Succinylbenzoate <=> 2-Succinylbenzoyl-CoA. ATP + 2-Succinylbenzoate + CoA <=> AMP + Diphosphate + 2-Succinylbenzoyl-CoA (R04030, EC 6.2.1.26). Catalysed by o-succinylbenzoate---CoA ligase: SAAV_1806.
Step 6: 2-Succinylbenzoyl-CoA <=> 1,4-Dihydroxy-2-naphthoyl-CoA. 2-Succinylbenzoyl-CoA <=> 1,4-Dihydroxy-2-naphthoyl-CoA + H2O (R07263, EC 4.1.3.36). Catalysed by naphthoate synthase: menB (SAAV_1009).
Step 7: 1,4-Dihydroxy-2-naphthoyl-CoA <=> 1,4-Dihydroxy-2-naphthoate. 1,4-Dihydroxy-2-naphthoyl-CoA + H2O <=> 1,4-Dihydroxy-2-naphthoate + CoA (R07262, EC 3.1.2.28). Catalysed by 1,4-dihydroxy-2-naphthoyl-CoA hydrolase: SAAV_0905.
Step 8: 1,4-Dihydroxy-2-naphthoate + all-trans-Polyprenyl diphosphate <=> Demethylmenaquinol. all-trans-Polyprenyl diphosphate + 1,4-Dihydroxy-2-naphthoate <=> Demethylmenaquinol + Diphosphate + CO2 (R10757, EC 2.5.1.74). Catalysed by 1,4-dihydroxy-2-naphthoate polyprenyltransferase: menA (SAAV_1005).
Step 9: Demethylmenaquinol <=> Menaquinol. Demethylmenaquinol + S-Adenosyl-L-methionine <=> Menaquinol + S-Adenosyl-L-homocysteine (R09736, EC 2.1.1.163). Catalysed by demethylmenaquinone methyltransferase / 2-methoxy-6-polyprenyl-1,4-benzoquinol methylase: ubiE (SAAV_1458).

[Shikimate pathway, phosphoenolpyruvate + erythrose-4P => chorismate (module M00022, complete in this genome)]
Step 1: Phosphoenolpyruvate + D-Erythrose 4-phosphate <=> 2-Dehydro-3-deoxy-D-arabino-heptonate 7-phosphate. Phosphoenolpyruvate + D-Erythrose 4-phosphate + H2O <=> 2-Dehydro-3-deoxy-D-arabino-heptonate 7-phosphate + Orthophosphate (R01826, EC 2.5.1.54). Catalysed by 3-deoxy-7-phosphoheptulonate synthase / chorismate mutase: SAAV_1747.
Step 2: 2-Dehydro-3-deoxy-D-arabino-heptonate 7-phosphate <=> 3-Dehydroquinate. 2-Dehydro-3-deoxy-D-arabino-heptonate 7-phosphate <=> 3-Dehydroquinate + Orthophosphate (R03083, EC 4.2.3.4). Catalysed by 3-dehydroquinate synthase: aroB (SAAV_1452).
Step 3: 3-Dehydroquinate <=> 3-Dehydroshikimate. 3-Dehydroquinate <=> 3-Dehydroshikimate + H2O (R03084, EC 4.2.1.10). Catalysed by 3-dehydroquinate dehydratase I: aroD (SAAV_0775).
Step 4: 3-Dehydroshikimate <=> Shikimate. Shikimate + NADP+ <=> 3-Dehydroshikimate + NADPH + H+ (R02413, EC 1.1.1.25). Catalysed by shikimate dehydrogenase: aroE (SAAV_1587).
Step 5: Shikimate <=> Shikimate 3-phosphate. ATP + Shikimate <=> ADP + Shikimate 3-phosphate (R02412, EC 2.7.1.71). Catalysed by shikimate kinase: aroK (SAAV_1531).
Step 6: Shikimate 3-phosphate <=> 5-O-(1-Carboxyvinyl)-3-phosphoshikimate. Phosphoenolpyruvate + Shikimate 3-phosphate <=> Orthophosphate + 5-O-(1-Carboxyvinyl)-3-phosphoshikimate (R03460, EC 2.5.1.19). Catalysed by 3-phosphoshikimate 1-carboxyvinyltransferase: aroA (SAAV_1451).
Step 7: 5-O-(1-Carboxyvinyl)-3-phosphoshikimate <=> Chorismate. 5-O-(1-Carboxyvinyl)-3-phosphoshikimate <=> Chorismate + Orthophosphate (R01714, EC 4.2.3.5). Catalysed by chorismate synthase: aroC (SAAV_1453).

[Staphyloferrin B biosynthesis, L-serine => staphyloferrin B (module M00875, complete in this genome)]
Step 1: L-Serine <=> O-Phospho-L-serine. ATP + L-Serine <=> ADP + O-Phospho-L-serine (R12344, EC 2.7.1.225). Catalysed by L-serine kinase (ATP) / ParB family transcriptional regulator, heme-responsive regulator: SAAV_0092.
Step 2: O-Phospho-L-serine <=> N-[(2S)-2-Amino-2-carboxyethyl]-L-glutamate. O-Phospho-L-serine + L-Glutamate <=> N-[(2S)-2-Amino-2-carboxyethyl]-L-glutamate + Orthophosphate (R11705, EC 2.5.1.140). Catalysed by N-(2-amino-2-carboxyethyl)-L-glutamate synthase: SAAV_0084.
Step 3: N-[(2S)-2-Amino-2-carboxyethyl]-L-glutamate <=> L-2,3-Diaminopropanoate. N-[(2S)-2-Amino-2-carboxyethyl]-L-glutamate + NAD+ + H2O <=> 2-Oxoglutarate + L-2,3-Diaminopropanoate + NADH + H+ (R11655, EC 1.5.1.51). Catalysed by N-[(2S)-2-amino-2-carboxyethyl]-L-glutamate dehydrogenase: SAAV_0085.
Step 4: L-2,3-Diaminopropanoate + Citrate <=> 2-[(L-Alanin-3-ylcarbamoyl)methyl]-2-hydroxybutanedioate. ATP + L-2,3-Diaminopropanoate + Citrate <=> AMP + Diphosphate + 2-[(L-Alanin-3-ylcarbamoyl)methyl]-2-hydroxybutanedioate (R12308, EC 6.3.2.54). Catalysed by L-2,3-diaminopropanoate---citrate ligase: SAAV_0088.
Step 5: 2-[(L-Alanin-3-ylcarbamoyl)methyl]-2-hydroxybutanedioate <=> 2-[(2-Aminoethylcarbamoyl)methyl]-2-hydroxybutanedioate. 2-[(L-Alanin-3-ylcarbamoyl)methyl]-2-hydroxybutanedioate <=> 2-[(2-Aminoethylcarbamoyl)methyl]-2-hydroxybutanedioate + CO2 (R12309, EC 4.1.1.117). Catalysed by 2-[(L-alanin-3-ylcarbamoyl)methyl]-2-hydroxybutanedioate decarboxylase: SAAV_0091.
Step 6: 2-[(2-Aminoethylcarbamoyl)methyl]-2-hydroxybutanedioate <=> 2-[(L-Alanin-3-ylcarbamoyl)methyl]-3-(2-aminoethylcarbamoyl)-2-hydroxypropanoate. ATP + 2-[(2-Aminoethylcarbamoyl)methyl]-2-hydroxybutanedioate + L-2,3-Diaminopropanoate <=> AMP + Diphosphate + 2-[(L-Alanin-3-ylcarbamoyl)methyl]-3-(2-aminoethylcarbamoyl)-2-hydroxypropanoate (R12311, EC 6.3.2.55). Catalysed by 2-[(L-alanin-3-ylcarbamoyl)methyl]-3-(2-aminoethylcarbamoyl)-2-hydroxypropanoate/diaminobutyryl-citryl-ethanolamine synthase: SAAV_0089.
Step 7: 2-[(L-Alanin-3-ylcarbamoyl)methyl]-3-(2-aminoethylcarbamoyl)-2-hydroxypropanoate <=> Staphyloferrin B. ATP + 2-[(L-Alanin-3-ylcarbamoyl)methyl]-3-(2-aminoethylcarbamoyl)-2-hydroxypropanoate + 2-Oxoglutarate <=> AMP + Diphosphate + Staphyloferrin B (R12312, EC 6.3.2.56). Catalysed by staphyloferrin B/achromobactin synthase: SAAV_0086.

[Tryptophan biosynthesis, chorismate => tryptophan (module M00023, complete in this genome)]
Step 1: Chorismate <=> Anthranilate. Chorismate + Ammonia <=> Anthranilate + Pyruvate + H2O (R00985, EC 4.1.3.27). Catalysed by anthranilate synthase component I: trpE (SAAV_1349); anthranilate synthase component II: trpG (SAAV_1350). Alternatively: Chorismate + L-Glutamine <=> Anthranilate + Pyruvate + L-Glutamate (R00986, EC 4.1.3.27). Catalysed by anthranilate synthase component I: trpE; anthranilate synthase component II: trpG.
Step 2: Anthranilate <=> N-(5-Phospho-D-ribosyl)anthranilate. N-(5-Phospho-D-ribosyl)anthranilate + Diphosphate <=> Anthranilate + 5-Phospho-alpha-D-ribose 1-diphosphate (R01073, EC 2.4.2.18). Catalysed by anthranilate phosphoribosyltransferase: trpD (SAAV_1351).
Step 3: N-(5-Phospho-D-ribosyl)anthranilate <=> 1-(2-Carboxyphenylamino)-1-deoxy-D-ribulose 5-phosphate (R03509, EC 5.3.1.24). Catalysed by phosphoribosylanthranilate isomerase: trpF (SAAV_1353).
Step 4: 1-(2-Carboxyphenylamino)-1-deoxy-D-ribulose 5-phosphate <=> Indoleglycerol phosphate. 1-(2-Carboxyphenylamino)-1-deoxy-D-ribulose 5-phosphate <=> Indoleglycerol phosphate + CO2 + H2O (R03508, EC 4.1.1.48). Catalysed by indole-3-glycerol phosphate synthase: trpC (SAAV_1352).
Step 5: Indoleglycerol phosphate <=> L-Tryptophan. L-Serine + Indoleglycerol phosphate <=> L-Tryptophan + D-Glyceraldehyde 3-phosphate + H2O (R02722, EC 4.2.1.20). Catalysed by tryptophan synthase alpha chain: trpA (SAAV_1355); tryptophan synthase beta chain: trpB (SAAV_1354).

[Threonine biosynthesis, aspartate => homoserine => threonine (module M00018, complete in this genome)]
Step 1: L-Aspartate <=> 4-Phospho-L-aspartate. ATP + L-Aspartate <=> ADP + 4-Phospho-L-aspartate (R00480, EC 2.7.2.4). Catalysed by aspartate kinase: SAAV_1306, lysC (SAAV_1376).
Step 2: 4-Phospho-L-aspartate <=> L-Aspartate 4-semialdehyde. L-Aspartate 4-semialdehyde + Orthophosphate + NADP+ <=> 4-Phospho-L-aspartate + NADPH + H+ (R02291, EC 1.2.1.11). Catalysed by aspartate-semialdehyde dehydrogenase: asd (SAAV_1377).
Step 3: L-Aspartate 4-semialdehyde <=> L-Homoserine. L-Homoserine + NAD+ <=> L-Aspartate 4-semialdehyde + NADH + H+ (R01773, EC 1.1.1.3). Catalysed by homoserine dehydrogenase: SAAV_1308. Alternatively: L-Homoserine + NADP+ <=> L-Aspartate 4-semialdehyde + NADPH + H+ (R01775, EC 1.1.1.3). Catalysed by homoserine dehydrogenase: SAAV_1308.
Step 4: L-Homoserine <=> O-Phospho-L-homoserine. ATP + L-Homoserine <=> ADP + O-Phospho-L-homoserine (R01771, EC 2.7.1.39). Catalysed by homoserine kinase: thrB (SAAV_1310).
Step 5: O-Phospho-L-homoserine <=> L-Threonine. O-Phospho-L-homoserine + H2O <=> L-Threonine + Orthophosphate (R01466, EC 4.2.3.1). Catalysed by threonine synthase: thrC (SAAV_1309).

[Pantothenate biosynthesis, valine/L-aspartate => pantothenate (module M00119, complete in this genome)]
Step 1: L-Valine <=> 3-Methyl-2-oxobutanoic acid. Reaction R01214 (ilvE), as in step 5 of module M00019.
Step 2: 3-Methyl-2-oxobutanoic acid <=> 2-Dehydropantoate. 5,10-Methylenetetrahydrofolate + 3-Methyl-2-oxobutanoic acid + H2O <=> Tetrahydrofolate + 2-Dehydropantoate (R01226, EC 2.1.2.11). Catalysed by 3-methyl-2-oxobutanoate hydroxymethyltransferase: panB (SAAV_2665).
Step 3: 2-Dehydropantoate <=> (R)-Pantoate. (R)-Pantoate + NADP+ <=> 2-Dehydropantoate + NADPH + H+ (R02472, EC 1.1.1.169). Catalysed by 2-dehydropantoate 2-reductase: SAAV_2509, SAAV_2666.
Step 4: New starting compound: L-Aspartate <=> beta-Alanine. L-Aspartate <=> beta-Alanine + CO2 (R00489, EC 4.1.1.11). Catalysed by aspartate 1-decarboxylase: panD (SAAV_2663).
Step 5: (R)-Pantoate + beta-Alanine <=> Pantothenate. ATP + (R)-Pantoate + beta-Alanine <=> AMP + Diphosphate + Pantothenate (R02473, EC 6.3.2.1). Catalysed by pantoate--beta-alanine ligase: panC (SAAV_2664).

[Staphyloxanthin biosynthesis, bacteria, farnesyl-PP => staphyloxanthin (module M01038, complete in this genome)]
Step 1: trans,trans-Farnesyl diphosphate <=> Presqualene diphosphate. 2 trans,trans-Farnesyl diphosphate <=> Diphosphate + Presqualene diphosphate (R00702, EC 2.5.1.96). Catalysed by 4,4'-diapophytoene synthase: crtM (SAAV_2628).
Step 2: Presqualene diphosphate <=> 4,4'-Diapophytoene. Presqualene diphosphate <=> 4,4'-Diapophytoene + Diphosphate (R09793, EC 2.5.1.96). Catalysed by 4,4'-diapophytoene synthase: crtM.
Step 3: 4,4'-Diapophytoene <=> 4,4'-Diaponeurosporene. 4,4'-Diapophytoene + 3 FAD <=> 4,4'-Diaponeurosporene + 3 FADH2 (R07653, EC 1.3.8.2). Catalysed by 4,4'-diapophytoene desaturase: crtN (SAAV_2627).
Step 4: 4,4'-Diaponeurosporene => 4,4'-Diaponeurosporen-4-al. 4,4'-Diaponeurosporene + 2 Reduced acceptor + 2 Oxygen <=> 4,4'-Diaponeurosporen-4-al + 2 Acceptor + 3 H2O (R09727, EC 1.14.99.44). Catalysed by diapolycopene oxygenase: SAAV_2630.
Step 5: 4,4'-Diaponeurosporen-4-al => 4,4'-Diaponeurosporenic acid. 4,4'-Diaponeurosporen-4-al + Reduced acceptor + Oxygen <=> 4,4'-Diaponeurosporenic acid + Acceptor + H2O (R09728, EC 1.2.99.-). Catalysed by 4,4'-diapolycopenoate synthase / 4,4'-diaponeurosporenal dehydrogenase: aldA2 (SAAV_1988); diapolycopene oxygenase: SAAV_2630.
Step 6: 4,4'-Diaponeurosporenic acid <=> Glucosyl-4,4'-diaponeurosporenoate (R07655, EC 2.4.1.-). Catalysed by 4,4'-diaponeurosporenoate glycosyltransferase: SAAV_2629.
Step 7: Glucosyl-4,4'-diaponeurosporenoate <=> Staphyloxanthin (R07656, EC 2.3.1.-). Catalysed by glycosyl-4,4'-diaponeurosporenoate acyltransferase: SAAV_2631.

[Leucine biosynthesis, 2-oxoisovalerate => 2-oxoisocaproate (module M00432, complete in this genome)]
Step 1: 3-Methyl-2-oxobutanoic acid + Acetyl-CoA <=> alpha-Isopropylmalate. alpha-Isopropylmalate + CoA <=> Acetyl-CoA + 3-Methyl-2-oxobutanoic acid + H2O (R01213, EC 2.3.3.13). Catalysed by 2-isopropylmalate synthase: leuA (SAAV_2105).
Step 2: alpha-Isopropylmalate <=> (2R,3S)-3-Isopropylmalate. alpha-Isopropylmalate <=> 2-Isopropylmaleate + H2O (R03968, EC 4.2.1.33). Catalysed by 3-isopropylmalate/(R)-2-methylmalate dehydratase large subunit: leuC (SAAV_2107); 3-isopropylmalate/(R)-2-methylmalate dehydratase small subunit: leuD (SAAV_2108). Then: (2R,3S)-3-Isopropylmalate <=> 2-Isopropylmaleate + H2O (R04001, EC 4.2.1.33). Catalysed by 3-isopropylmalate/(R)-2-methylmalate dehydratase large subunit: leuC; 3-isopropylmalate/(R)-2-methylmalate dehydratase small subunit: leuD.
Step 3: (2R,3S)-3-Isopropylmalate => 4-Methyl-2-oxopentanoate. (2R,3S)-3-Isopropylmalate + NAD+ <=> (2S)-2-Isopropyl-3-oxosuccinate + NADH + H+ (R04426, EC 1.1.1.85). Catalysed by 3-isopropylmalate dehydrogenase: leuB (SAAV_2106). Then: 4-Methyl-2-oxopentanoate + CO2 <=> (2S)-2-Isopropyl-3-oxosuccinate (R01652). Non-enzymatic.

[C10-C20 isoprenoid biosynthesis, bacteria (module M00364, complete in this genome)]
Step 1: Dimethylallyl diphosphate + Isopentenyl diphosphate <=> Geranyl diphosphate. Dimethylallyl diphosphate + Isopentenyl diphosphate <=> Diphosphate + Geranyl diphosphate (R01658, EC 2.5.1.1). Catalysed by geranylgeranyl diphosphate synthase, type II: ispA (SAAV_1514).
Step 2: Geranyl diphosphate + Isopentenyl diphosphate <=> trans,trans-Farnesyl diphosphate. Geranyl diphosphate + Isopentenyl diphosphate <=> Diphosphate + trans,trans-Farnesyl diphosphate (R02003, EC 2.5.1.10). Catalysed by geranylgeranyl diphosphate synthase, type II: ispA.
Step 3: trans,trans-Farnesyl diphosphate + Isopentenyl diphosphate <=> Geranylgeranyl diphosphate. trans,trans-Farnesyl diphosphate + Isopentenyl diphosphate <=> Diphosphate + Geranylgeranyl diphosphate (R02061, EC 2.5.1.29). Catalysed by geranylgeranyl diphosphate synthase, type II: ispA.

[Staphyloferrin A biosynthesis, L-ornithine => staphyloferrin A (module M00876, complete in this genome)]
Step 1: L-Ornithine <=> D-Ornithine (R00672, EC 5.1.1.12). Catalysed by ornithine racemase: SAAV_2239.
Step 2: D-Ornithine + Citrate <=> N5-Citryl-D-ornithine. D-Ornithine + Citrate + ATP <=> N5-Citryl-D-ornithine + AMP + Diphosphate (R12353, EC 6.3.2.58). Catalysed by D-ornithine---citrate ligase: SAAV_2242.
Step 3: N5-Citryl-D-ornithine + Citrate <=> Staphyloferrin A. N5-Citryl-D-ornithine + Citrate + ATP <=> Staphyloferrin A + AMP + Diphosphate (R12354, EC 6.3.2.57). Catalysed by staphyloferrin A synthase: SAAV_2240.

[Cysteine biosynthesis, serine => cysteine (module M00021, complete in this genome)]
Step 1: L-Serine <=> O-Acetyl-L-serine. L-Serine + Acetyl-CoA <=> O-Acetyl-L-serine + CoA (R00586, EC 2.3.1.30). Catalysed by serine O-acetyltransferase: cysE (SAAV_0490).
Step 2: O-Acetyl-L-serine + Hydrogen sulfide <=> L-Cysteine. O-Acetyl-L-serine + Hydrogen sulfide <=> L-Cysteine + Acetate (R00897, EC 2.5.1.47). Catalysed by cysteine synthase: cysK (SAAV_0460).

[Histidine biosynthesis, PRPP => histidine (module M00026, partly present)]
Step 1: 5-Phospho-alpha-D-ribose 1-diphosphate <=> 1-(5-Phospho-D-ribosyl)-ATP. 1-(5-Phospho-D-ribosyl)-ATP + Diphosphate <=> ATP + 5-Phospho-alpha-D-ribose 1-diphosphate (R01071, EC 2.4.2.17). Catalysed by ATP phosphoribosyltransferase: hisG (SAAV_2753).
Step 2: 1-(5-Phospho-D-ribosyl)-ATP <=> Phosphoribosyl-AMP. 1-(5-Phospho-D-ribosyl)-ATP + H2O <=> Phosphoribosyl-AMP + Diphosphate (R04035, EC 3.6.1.31). Catalysed by phosphoribosyl-AMP cyclohydrolase / phosphoribosyl-ATP pyrophosphohydrolase: hisI (SAAV_2745).
Step 3: Phosphoribosyl-AMP <=> 5-(5-Phospho-D-ribosylaminoformimino)-1-(5-phosphoribosyl)-imidazole-4-carboxamide. Phosphoribosyl-AMP + H2O <=> 5-(5-Phospho-D-ribosylaminoformimino)-1-(5-phosphoribosyl)-imidazole-4-carboxamide (R04037, EC 3.5.4.19). Catalysed by phosphoribosyl-AMP cyclohydrolase / phosphoribosyl-ATP pyrophosphohydrolase: hisI.
Step 4: 5-(5-Phospho-D-ribosylaminoformimino)-1-(5-phosphoribosyl)-imidazole-4-carboxamide <=> N-(5'-Phospho-D-1'-ribulosylformimino)-5-amino-1-(5''-phospho-D-ribosyl)-4-imidazolecarboxamide (R04640, EC 5.3.1.16). Catalysed by phosphoribosylformimino-5-aminoimidazole carboxamide ribotide isomerase: hisA (SAAV_2747).
Step 5: N-(5'-Phospho-D-1'-ribulosylformimino)-5-amino-1-(5''-phospho-D-ribosyl)-4-imidazolecarboxamide <=> D-erythro-1-(Imidazol-4-yl)glycerol 3-phosphate. N-(5'-Phospho-D-1'-ribulosylformimino)-5-amino-1-(5''-phospho-D-ribosyl)-4-imidazolecarboxamide + L-Glutamine <=> D-erythro-1-(Imidazol-4-yl)glycerol 3-phosphate + 1-(5'-Phosphoribosyl)-5-amino-4-imidazolecarboxamide + L-Glutamate (R04558, EC 4.3.2.10). Catalysed by imidazole glycerol-phosphate synthase subunit HisF: hisF (SAAV_2746); imidazole glycerol-phosphate synthase subunit HisH: hisH (SAAV_2748).
Step 6: D-erythro-1-(Imidazol-4-yl)glycerol 3-phosphate <=> 3-(Imidazol-4-yl)-2-oxopropyl phosphate. D-erythro-1-(Imidazol-4-yl)glycerol 3-phosphate <=> 3-(Imidazol-4-yl)-2-oxopropyl phosphate + H2O (R03457, EC 4.2.1.19). Catalysed by imidazoleglycerol-phosphate dehydratase: hisB (SAAV_2749).
Step 7: 3-(Imidazol-4-yl)-2-oxopropyl phosphate <=> L-Histidinol phosphate. L-Histidinol phosphate + 2-Oxoglutarate <=> 3-(Imidazol-4-yl)-2-oxopropyl phosphate + L-Glutamate (R03243, EC 2.6.1.9). Catalysed by histidinol-phosphate aminotransferase: hisC (SAAV_0685), SAAV_2750.
Step 8: L-Histidinol phosphate <=> L-Histidinol. Reaction R03013. No gene is listed for this step.
Step 9: L-Histidinol <=> L-Histidinal. L-Histidinol + NAD+ <=> L-Histidinal + NADH + H+ (R03012, EC 1.1.1.23). Catalysed by histidinol dehydrogenase: hisD (SAAV_2752).
Step 10: L-Histidinal <=> L-Histidine. L-Histidinal + H2O + NAD+ <=> L-Histidine + NADH + H+ (R01163, EC 1.1.1.23). Catalysed by histidinol dehydrogenase: hisD.

[Heme biosynthesis, plants and bacteria, glutamate => heme (module M00121, partly present)]
Step 1: L-Glutamate <=> L-Glutamyl-tRNA(Glu). Reaction R05578. No gene is listed for this step.
Step 2: L-Glutamyl-tRNA(Glu) <=> (S)-4-Amino-5-oxopentanoate. L-Glutamyl-tRNA(Glu) + NADPH + H+ <=> (S)-4-Amino-5-oxopentanoate + tRNA(Glu) + NADP+ (R04109, EC 1.2.1.70). Catalysed by glutamyl-tRNA reductase: hemA (SAAV_1659).
Step 3: (S)-4-Amino-5-oxopentanoate <=> 5-Aminolevulinate. 5-Aminolevulinate <=> (S)-4-Amino-5-oxopentanoate (R02272, EC 5.4.3.8). Catalysed by glutamate-1-semialdehyde 2,1-aminomutase: hemL1 (SAAV_1654), hemL2 (SAAV_1914).
Step 4: 5-Aminolevulinate <=> Porphobilinogen. 2 5-Aminolevulinate <=> Porphobilinogen + 2 H2O (R00036, EC 4.2.1.24). Catalysed by porphobilinogen synthase: hemB (SAAV_1655).
Step 5: Porphobilinogen <=> Hydroxymethylbilane. 4 Porphobilinogen + H2O <=> Hydroxymethylbilane + 4 Ammonia (R00084, EC 2.5.1.61). Catalysed by hydroxymethylbilane synthase: hemC (SAAV_1657).
Step 6: Hydroxymethylbilane <=> Uroporphyrinogen III. Hydroxymethylbilane <=> Uroporphyrinogen III + H2O (R03165, EC 4.2.1.75). Catalysed by uroporphyrinogen-III synthase: hemD (SAAV_1656).
Step 7: Uroporphyrinogen III <=> Coproporphyrinogen III. Uroporphyrinogen III <=> Coproporphyrinogen III + 4 CO2 (R03197, EC 4.1.1.37). Catalysed by uroporphyrinogen decarboxylase: hemE (SAAV_1852).
Step 8: Coproporphyrinogen III <=> Protoporphyrinogen IX. Reaction R03220 or R06895. No gene is listed for this step.
Step 9: Protoporphyrinogen IX <=> Protoporphyrin. Protoporphyrinogen IX + 3 Oxygen <=> Protoporphyrin + 3 Hydrogen peroxide (R03222, EC 1.3.3.4). Catalysed by protoporphyrinogen/coproporphyrinogen III oxidase: hemG (SAAV_1850).
Step 10: Protoporphyrin <=> Heme. Protoporphyrin + Fe2+ <=> Heme + 2 H+ (R00310, EC 4.98.1.1). Catalysed by protoporphyrin/coproporphyrin ferrochelatase: hemH (SAAV_1851).

[Siroheme biosynthesis, glutamyl-tRNA => siroheme (module M00846, partly present)]
Step 1: L-Glutamyl-tRNA(Glu) <=> (S)-4-Amino-5-oxopentanoate. Reaction R04109 (hemA), as in step 2 of module M00121.
Step 2: (S)-4-Amino-5-oxopentanoate <=> 5-Aminolevulinate. Reaction R02272 (hemL1, hemL2), as in step 3 of module M00121.
Step 3: 5-Aminolevulinate <=> Porphobilinogen. Reaction R00036 (hemB), as in step 4 of module M00121.
Step 4: Porphobilinogen <=> Hydroxymethylbilane. Reaction R00084 (hemC), as in step 5 of module M00121.
Step 5: Hydroxymethylbilane <=> Uroporphyrinogen III. Reaction R03165 (hemD), as in step 6 of module M00121.
Step 6: Uroporphyrinogen III <=> Precorrin 2. 2 S-Adenosyl-L-methionine + Uroporphyrinogen III <=> 2 S-Adenosyl-L-homocysteine + Precorrin 2 (R03194, EC 2.1.1.107). Catalysed by uroporphyrin-III C-methyltransferase: SAAV_2463.
Step 7: Precorrin 2 <=> Sirohydrochlorin. Precorrin 2 + NAD+ <=> Sirohydrochlorin + NADH + H+ (R03947, EC 1.3.1.76). Catalysed by precorrin-2 dehydrogenase: SAAV_2686.
Step 8: Sirohydrochlorin <=> Siroheme. Reaction R02864. No gene is listed for this step.

[Lysine biosynthesis, DAP aminotransferase pathway, aspartate => lysine (module M00527, partly present)]
Step 1: L-Aspartate <=> 4-Phospho-L-aspartate. Reaction R00480 (SAAV_1306, lysC), as in step 1 of module M00018.
Step 2: 4-Phospho-L-aspartate <=> L-Aspartate 4-semialdehyde. Reaction R02291 (asd), as in step 2 of module M00018.
Step 3: L-Aspartate 4-semialdehyde <=> (2S,4S)-4-Hydroxy-2,3,4,5-tetrahydrodipicolinate. L-Aspartate 4-semialdehyde + Pyruvate <=> (2S,4S)-4-Hydroxy-2,3,4,5-tetrahydrodipicolinate + H2O (R10147, EC 4.3.3.7). Catalysed by 4-hydroxy-tetrahydrodipicolinate synthase: dapA (SAAV_1378).
Step 4: (2S,4S)-4-Hydroxy-2,3,4,5-tetrahydrodipicolinate <=> 2,3,4,5-Tetrahydrodipicolinate. 2,3,4,5-Tetrahydrodipicolinate + NAD+ + H2O <=> (2S,4S)-4-Hydroxy-2,3,4,5-tetrahydrodipicolinate + NADH + H+ (R04198, EC 1.17.1.8). Catalysed by 4-hydroxy-tetrahydrodipicolinate reductase: dapB (SAAV_1379). Alternatively: 2,3,4,5-Tetrahydrodipicolinate + NADP+ + H2O <=> (2S,4S)-4-Hydroxy-2,3,4,5-tetrahydrodipicolinate + NADPH + H+ (R04199, EC 1.17.1.8). Catalysed by 4-hydroxy-tetrahydrodipicolinate reductase: dapB.
Step 5: 2,3,4,5-Tetrahydrodipicolinate <=> LL-2,6-Diaminoheptanedioate. Reaction R07613. No gene is listed for this step.
Step 6: LL-2,6-Diaminoheptanedioate <=> meso-2,6-Diaminoheptanedioate. Reaction R02735. No gene is listed for this step.
Step 7: meso-2,6-Diaminoheptanedioate <=> L-Lysine. meso-2,6-Diaminoheptanedioate <=> L-Lysine + CO2 (R00451, EC 4.1.1.20). Catalysed by diaminopimelate decarboxylase: lysA (SAAV_1383).

[C5 isoprenoid biosynthesis, mevalonate pathway (module M00095, partly present)]
Step 1: Acetyl-CoA <=> Acetoacetyl-CoA. 2 Acetyl-CoA <=> CoA + Acetoacetyl-CoA (R00238, EC 2.3.1.16, 2.3.1.9). Catalysed by acetyl-CoA C-acetyltransferase: SAAV_0322, atoB (SAAV_0538); acetyl-CoA acyltransferase: SAAV_0196.
Step 2: Acetoacetyl-CoA + Acetyl-CoA <=> (S)-3-Hydroxy-3-methylglutaryl-CoA. (S)-3-Hydroxy-3-methylglutaryl-CoA + CoA <=> Acetyl-CoA + H2O + Acetoacetyl-CoA (R01978, EC 2.3.3.10). Catalysed by hydroxymethylglutaryl-CoA synthase: SAAV_2612.
Step 3: (S)-3-Hydroxy-3-methylglutaryl-CoA <=> (R)-Mevalonate. Reaction R02082. No gene is listed for this step.
Step 4: (R)-Mevalonate <=> (R)-5-Phosphomevalonate. ATP + (R)-Mevalonate <=> ADP + (R)-5-Phosphomevalonate (R02245, EC 2.7.1.36). Catalysed by mevalonate kinase: mvk (SAAV_0552).
Step 5: (R)-5-Phosphomevalonate <=> (R)-5-Diphosphomevalonate. ATP + (R)-5-Phosphomevalonate <=> ADP + (R)-5-Diphosphomevalonate (R03245, EC 2.7.4.2). Catalysed by phosphomevalonate kinase: SAAV_0554.
Step 6: (R)-5-Diphosphomevalonate <=> Isopentenyl diphosphate. ATP + (R)-5-Diphosphomevalonate <=> ADP + Orthophosphate + Isopentenyl diphosphate + CO2 (R01121, EC 4.1.1.33). Catalysed by diphosphomevalonate decarboxylase: mvaD (SAAV_0553).
Step 7: Isopentenyl diphosphate <=> Dimethylallyl diphosphate (R01123, EC 5.3.3.2). Catalysed by isopentenyl-diphosphate Delta-isomerase: fni (SAAV_2410).

[Ornithine-ammonia cycle (module M00978, partly present)]
Step 1: Ammonia <=> L-Glutamine. ATP + L-Glutamate + Ammonia <=> ADP + Orthophosphate + L-Glutamine (R00253, EC 6.3.1.2). Catalysed by glutamine synthetase: femC (SAAV_1283).
Step 2: L-Glutamine <=> Carbamoyl phosphate. 2 ATP + L-Glutamine + HCO3- + H2O <=> 2 ADP + Orthophosphate + L-Glutamate + Carbamoyl phosphate (R00575, EC 6.3.5.5). Catalysed by carbamoyl-phosphate synthase large subunit: carB (SAAV_1174); carbamoyl-phosphate synthase small subunit: carA (SAAV_1173).
Step 3: Carbamoyl phosphate <=> L-Citrulline. Carbamoyl phosphate + L-Ornithine <=> Orthophosphate + L-Citrulline (R01398, EC 2.1.3.3). Catalysed by ornithine carbamoyltransferase: arcB1 (SAAV_1137), arcB2 (SAAV_2703).
Step 4: L-Citrulline <=> N-(L-Arginino)succinate. ATP + L-Citrulline + L-Aspartate <=> AMP + Diphosphate + N-(L-Arginino)succinate (R01954, EC 6.3.4.5). Catalysed by argininosuccinate synthase: argG (SAAV_0922).
Step 5: N-(L-Arginino)succinate <=> L-Arginine. N-(L-Arginino)succinate <=> Fumarate + L-Arginine (R01086, EC 4.3.2.1). Catalysed by argininosuccinate lyase: argH (SAAV_0921).
Step 6: L-Arginine <=> CO2 + Ammonia. Reaction R13308. No gene is listed for this step.

[Phenylalanine biosynthesis, chorismate => phenylpyruvate => phenylalanine (module M00024, partly present)]
Step 1: Chorismate <=> Prephenate (R01715, EC 5.4.99.5). Catalysed by chorismate mutase: SAAV_1636; 3-deoxy-7-phosphoheptulonate synthase / chorismate mutase: SAAV_1747.
Step 2: Prephenate <=> Phenylpyruvate. Prephenate <=> Phenylpyruvate + H2O + CO2 (R01373, EC 4.2.1.51). Catalysed by prephenate dehydratase: pheA (SAAV_1982).
Step 3: Phenylpyruvate <=> L-Phenylalanine. L-Phenylalanine + 2-Oxoglutarate <=> Phenylpyruvate + L-Glutamate (R00694, EC 2.6.1.9). Catalysed by histidinol-phosphate aminotransferase: hisC, SAAV_2750.

[Further reactions]
3-Oxo-OPC8-CoA <=> OPC6-CoA. OPC6-CoA + Acetyl-CoA <=> CoA + 3-Oxo-OPC8-CoA (R07891, EC 2.3.1.16). Catalysed by acetyl-CoA acyltransferase: SAAV_0196.
3-Oxo-OPC6-CoA <=> OPC4-CoA. OPC4-CoA + Acetyl-CoA <=> CoA + 3-Oxo-OPC6-CoA (R07895, EC 2.3.1.16). Catalysed by acetyl-CoA acyltransferase: SAAV_0196.
3-Oxo-OPC4-CoA <=> (+)-7-Isojasmonic acid CoA. (+)-7-Isojasmonic acid CoA + Acetyl-CoA <=> CoA + 3-Oxo-OPC4-CoA (R07899, EC 2.3.1.16). Catalysed by acetyl-CoA acyltransferase: SAAV_0196.
(S)-3-Hydroxy-3-methylglutaryl-CoA <=> (R)-Mevalonate. (R)-Mevalonate + CoA + 2 NAD+ <=> (S)-3-Hydroxy-3-methylglutaryl-CoA + 2 NADH + 2 H+ (R02081, EC 1.1.1.88). Catalysed by hydroxymethylglutaryl-CoA reductase: SAAV_2611.
2-Phosphoglycolate <=> Glycolate. 2-Phosphoglycolate + H2O <=> Glycolate + Orthophosphate (R01334, EC 3.1.3.18). Catalysed by phosphoglycolate phosphatase: SAAV_0518, SAAV_0535.
Hydrogen peroxide <=> Oxygen. 2 Hydrogen peroxide <=> Oxygen + 2 H2O (R00009, EC 1.11.1.6). Catalysed by catalase: kataA (SAAV_1314).
Glycine <=> L-Serine. 5,10-Methylenetetrahydrofolate + Glycine + H2O <=> Tetrahydrofolate + L-Serine (R00945, EC 2.1.2.1). Catalysed by glycine hydroxymethyltransferase: glyA (SAAV_2168).
Hydroxypyruvate <=> D-Glycerate. D-Glycerate + NAD+ <=> Hydroxypyruvate + NADH + H+ (R01388, EC 1.1.1.26). Catalysed by glyoxylate reductase: SAAV_0890.
Glycine <=> Ammonia. Glycine + Tetrahydrofolate + NAD+ <=> 5,10-Methylenetetrahydrofolate + Ammonia + CO2 + NADH + H+ (R01221, EC 1.4.1.27). Catalysed by glycine cleavage system P protein (glycine dehydrogenase) subunit 1: SAAV_1528; glycine cleavage system P protein (glycine dehydrogenase) subunit 2: SAAV_1527; dihydrolipoyl dehydrogenase: pdhD (SAAV_1061), lpdA (SAAV_1511); glycine cleavage system T protein (aminomethyltransferase): gcvT (SAAV_1529).
2-Methoxy-6-all-trans-polyprenyl-1,4-benzoquinol <=> 5-Methoxy-2-methyl-3-(all-trans-polyprenyl)benzene-1,4-diol. S-Adenosyl-L-methionine + 2-Methoxy-6-all-trans-polyprenyl-1,4-benzoquinol <=> S-Adenosyl-L-homocysteine + 5-Methoxy-2-methyl-3-(all-trans-polyprenyl)benzene-1,4-diol (R09737, EC 2.1.1.201). Catalysed by demethylmenaquinone methyltransferase / 2-methoxy-6-polyprenyl-1,4-benzoquinol methylase: ubiE.
D-Fructose 6-phosphate <=> D-Mannose 6-phosphate. D-Mannose 6-phosphate <=> D-Fructose 6-phosphate (R00772, EC 5.3.1.8). Catalysed by mannose-6-phosphate isomerase: manA1 (SAAV_2198), manA2 (SAAV_2712).
4-(Cytidine 5'-diphospho)-2-C-methyl-D-erythritol <=> 2-Phospho-4-(cytidine 5'-diphospho)-2-C-methyl-D-erythritol. 4-(Cytidine 5'-diphospho)-2-C-methyl-D-erythritol + ATP <=> 2-Phospho-4-(cytidine 5'-diphospho)-2-C-methyl-D-erythritol + ADP (R05634, EC 2.7.1.148). Catalysed by 4-diphosphocytidyl-2-C-methyl-D-erythritol kinase: ipk (SAAV_0442).
Anthraniloyl-CoA <=> 2-Methylquinolin-4-ol. Anthraniloyl-CoA + 2 Malonyl-CoA <=> 2-Methylquinolin-4-ol + 3 CO2 + 3 CoA (R12049, EC 2.3.1.-). Catalysed by acyl carrier protein: acpP (SAAV_1205).
Indoleglycerol phosphate <=> Indole. Indoleglycerol phosphate <=> Indole + D-Glyceraldehyde 3-phosphate (R02340, EC 4.2.1.20). Catalysed by tryptophan synthase alpha chain: trpA; tryptophan synthase beta chain: trpB.
L-Methionine <=> S-Adenosyl-L-methionine. Orthophosphate + Diphosphate + S-Adenosyl-L-methionine <=> ATP + L-Methionine + H2O (R00177, EC 2.5.1.6). Catalysed by S-adenosylmethionine synthetase: metK (SAAV_1799).
Acetyl-CoA + Oxaloacetate <=> Citrate. Citrate + CoA <=> Acetyl-CoA + H2O + Oxaloacetate (R00351, EC 2.3.3.1, 2.3.3.5). Catalysed by citrate synthase: gltA (SAAV_1685).
Citrate <=> cis-Aconitate. Citrate <=> cis-Aconitate + H2O (R01325, EC 4.2.1.3). Catalysed by aconitate hydratase: acnA (SAAV_1331).
cis-Aconitate <=> Isocitrate. Isocitrate <=> cis-Aconitate + H2O (R01900, EC 4.2.1.3). Catalysed by aconitate hydratase: acnA.
Fe-coproporphyrin III <=> Heme. Fe-coproporphyrin III + 2 Hydrogen peroxide <=> Heme + 2 CO2 + 4 H2O (R11522, EC 1.3.98.5). Catalysed by hydrogen peroxide-dependent heme synthase: SAAV_0549.
L-Arogenate <=> L-Phenylalanine. L-Arogenate <=> L-Phenylalanine + H2O + CO2 (R00691, EC 4.2.1.51). Catalysed by prephenate dehydratase: pheA.
